Fusobacterium nucleatum subsp. vincentii 4_1_13 (gabrielatof/MCF7-Fn-MetabolicModel): Cell wall biosynthesis
Organism: Fusobacterium nucleatum
20 reactions and 18 genes.

1. Ethanolamine ammonia-lyase (ETHAAL), EC 4.3.1.7
   Ethanolamine => acetaldehyde + Ammonium  (cytoplasm)
   Genes: 469606.3.peg.2064 and 469606.3.peg.2065

2. glucosamine-1-phosphate N-acetyltransferase (G1PACT), EC 2.3.1.157, 2.3.1.4
   Acetyl-CoA + D-Glucosamine 1-phosphate => N-Acetyl-D-glucosamine 1-phosphate + Coenzyme A + proton  (cytoplasm)
   Genes: 469606.3.peg.1200

3. Hexadecanoyl(palmitoyl)-glycerol-3-phosphate O-acyltransferase (HDG3PACT)
   Glycerol 3-phosphate + fa6coa,Iso-C16:0 CoA Isohexadecanoyl-CoA <=> 1-hexadecanoyl-sn-glycerol 3-phosphate + Coenzyme A  (cytoplasm)
   Genes: 469606.3.peg.134 and 469606.3.peg.1793

4. phosphoglucosamine mutase (PGAMT), EC 5.4.2.10
   D-Glucosamine 1-phosphate <=> D-Glucosamine 6-phosphate  (cytoplasm)
   Genes: 469606.3.peg.427 or 469606.3.peg.979

5. Stearoyl-glycerol-3-phosphate O-acyltransferase (SGAT)
   Glycerol 3-phosphate + Stearoyl-CoA (n-C18:0CoA) => 1-octadecanoyl-sn-glycerol 3-phosphate + Coenzyme A  (cytoplasm)
   Genes: 469606.3.peg.134 and 469606.3.peg.1793

6. Tetradecanoyl-CoA(myristoyl)-glycerol-3-phosphate O-acyltransferase (TDG3PACT)
   Glycerol 3-phosphate + Tetradecanoyl-CoA (n-C14:0CoA) <=> 1-tetradecanoyl-sn-glycerol 3-phosphate + Coenzyme A  (cytoplasm)
   Genes: 469606.3.peg.134 and 469606.3.peg.1793

7. DTDP-4-Dehydrorhamnose 3, 5-Epimerase (TDPDRE), EC 5.1.3.13
   dTDP-4-dehydro-6-deoxy-alpha-D-glucose(2-) => dTDP-4-dehydro-6-deoxy-L-mannose(2-)  (cytoplasm)
   Genes: 469606.3.peg.865

8. UDP-N-acetylenolpyruvoylglucosamine reductase (UAPGR), EC 1.3.1.98
   proton + Nicotinamide adenine dinucleotide phosphate - reduced + UDP-N-acetyl-3-O-(1-carboxyvinyl)-D-glucosamine => Nicotinamide adenine dinucleotide phosphate + UDP-N-acetylmuramate  (cytoplasm)
   Genes: 469606.3.peg.619

9. UDP-N-acetylmuramoyl-L-alanine synthetase (UAMAS), EC 6.3.2.8
   L-alanine + ATP + UDP-N-acetylmuramate => ADP + proton + hydrogenphosphate + UDP-N-acetylmuramoyl-L-alanine  (cytoplasm)
   Genes: 469606.3.peg.620

10. UDP-N-acetylmuramoyl-L-alanyl-D-glutamate synthetase (UAMAGS), EC 6.3.2.9
   ATP + D-Glutamate + UDP-N-acetylmuramoyl-L-alanine => ADP + proton + hydrogenphosphate + UDP-N-acetylmuramoyl-L-alanyl-D-glutamate  (cytoplasm)
   Genes: 469606.3.peg.622

11. UDP-N-acetylmuramoyl-L-alanyl-D-glutamyl-meso-2,6-diaminopimelate synthetase (UAAGDS), EC 6.3.2.13
   meso-2,6-Diaminoheptanedioate + ATP + UDP-N-acetylmuramoyl-L-alanyl-D-glutamate => ADP + proton + hydrogenphosphate + UDP-N-acetylmuramoyl-L-alanyl-D-gamma-glutamyl-meso-2,6-diaminopimelate  (cytoplasm)
   Genes: 469606.3.peg.293

12. UDP-N-acetylmuramoyl-L-alanyl-D-glutamyl-meso-2,6-diaminopimeloyl-D-alanyl-D-alanine synthetase (UGMDDS), EC 6.3.2.10
   D-Alanyl-D-alanine + ATP + UDP-N-acetylmuramoyl-L-alanyl-D-gamma-glutamyl-meso-2,6-diaminopimelate => ADP + proton + hydrogenphosphate + UDP-N-acetylmuramoyl-L-alanyl-D-glutamyl-meso-2,6-diaminopimeloyl-D-alanyl-D-alanine  (cytoplasm)
   Genes: 469606.3.peg.624

13. phospho-N-acetylmuramoyl-pentapeptide-transferase (meso-2,6-diaminopimelate) (PAPPT3), EC 2.7.8.13
   Undecaprenyl phosphate + UDP-N-acetylmuramoyl-L-alanyl-D-glutamyl-meso-2,6-diaminopimeloyl-D-alanyl-D-alanine => Undecaprenyl-diphospho-N-acetylmuramoyl-L-alanyl-D-glutamyl-meso-2,6-diaminopimeloyl-D-alanyl-D-alanine + UMP  (cytoplasm)
   Genes: 469606.3.peg.623

14. UDP-N-acetylglucosamine-N-acetylmuramyl-(pentapeptide)pyrophosphoryl-undecaprenol N-acetylglucosamine transferase (UAGPT3), EC 2.4.1.227
   UDP-N-acetyl-alpha-D-glucosamine(2-) + Undecaprenyl-diphospho-N-acetylmuramoyl-L-alanyl-D-glutamyl-meso-2,6-diaminopimeloyl-D-alanyl-D-alanine => proton + Undecaprenyl-diphospho-N-acetylmuramoyl-(N-acetylglucosamine)-L-ala-D-glu-meso-2,6-diaminopimeloyl-D-ala-D-ala + UDP  (cytoplasm)
   Genes: 469606.3.peg.621

15. Peptidoglycan subunit synthesis (PEPGLY)
   Peptidoglycan polymer (n-1 subunits) + proton + Undecaprenyl-diphospho-N-acetylmuramoyl-(N-acetylglucosamine)-L-ala-D-glu-meso-2,6-diaminopimeloyl-D-ala-D-ala => Peptidoglycan polymer (n subunits) + carbon dioxide + Undecaprenyl diphosphate  (cytoplasm)
   Genes: 469606.3.peg.125

16. undecaprenyl-diphosphatase (UDCPDP)
   Water + Undecaprenyl diphosphate => proton + hydrogenphosphate + Undecaprenyl phosphate  (cytoplasm)
   Genes: 469606.3.peg.866

17. phospho-N-acetylmuramoyl-pentapeptide-transferase (gamma-glutamate) (PAPPT2), EC 2.7.8.13
   UDP-N-acetylmuramoyl-L-alanyl-gamma-D-glutamyl-L-lysyl-D-alanyl-D-alanine + Undecaprenyl phosphate => Undecaprenyl-diphospho-N-acetylmuramoyl-L-alanyl-gamma-D-glutamyl-L-lysyl-D-alanyl-D-alanine + UMP  (cytoplasm)
   Genes: 469606.3.peg.623

18. UDP-N-acetylglucosamine-N-acetylmuramyl-(pentapeptide)pyrophosphoryl-undecaprenol N-acetylglucosamine transferase (UAGPT2), EC 2.4.1.227
   Undecaprenyl-diphospho-N-acetylmuramoyl-L-alanyl-gamma-D-glutamyl-L-lysyl-D-alanyl-D-alanine + UDP-N-acetyl-alpha-D-glucosamine(2-) => proton + Undecaprenyl-diphospho-N-acetylmuramoyl-(N-acetylglucosamine)-L-alanyl-gamma-D-glutamyl-L-lysyl-D-alanyl-D-alanine + UDP  (cytoplasm)
   Genes: 469606.3.peg.621

19. Undecaprenyl diphosphate synthase (UDCPDPS), EC 2.5.1, 2.5.1.31, 2.5.1.
   Farnesyl diphosphate + 8 Isopentenyl diphosphate => 8 Diphosphate + Undecaprenyl diphosphate  (cytoplasm)

20. URFGTT, EC 2.1.1.163, 2.1.1.201
   2-Octaprenyl-6-methoxy-1,4-benzoquinone + S-Adenosyl-L-methionine => 2-Octaprenyl-3-methyl-6-methoxy-1,4-benzoquinone + S-Adenosyl-L-homocysteine + proton  (cytoplasm)
   Genes: 469606.3.peg.718

Genes: 469606.3.peg.2064, 469606.3.peg.2065, 469606.3.peg.1200, 469606.3.peg.134, 469606.3.peg.1793, 469606.3.peg.623, 469606.3.peg.125, 469606.3.peg.427, 469606.3.peg.979, 469606.3.peg.865, 469606.3.peg.293, 469606.3.peg.621, 469606.3.peg.622, 469606.3.peg.620, 469606.3.peg.619, 469606.3.peg.866, 469606.3.peg.624, 469606.3.peg.718